Pathway: Alanine, aspartate and glutamate metabolism - Bartonella sp. Raccoon60
KEGG pathway barr00250
Organism: Bartonella sp. Raccoon60 (Prokaryotes > Bacteria > Alphaproteobacteria > Bartonella)
Derived from the reference map by orthology, which does not show that the pathway is active here.
Class: Metabolism > Amino acid metabolism

Reactions:
- L-Glutamate <=> Ammonia + 2-Oxoglutarate. L-Glutamate + NAD+ + H2O <=> 2-Oxoglutarate + Ammonia + NADH + H+ (R00243, EC 1.4.1.2). Catalysed by glutamate dehydrogenase: Bra60_012900.
- L-Glutamate => L-Glutamine. ATP + L-Glutamate + Ammonia <=> ADP + Orthophosphate + L-Glutamine (R00253, EC 6.3.1.2). Catalysed by glutamine synthetase: Bra60_001100, Bra60_007200.
- L-Glutamine => Ammonia + L-Glutamate. L-Glutamine + H2O <=> L-Glutamate + Ammonia (R00256, EC 3.5.1.2, 6.3.5.5). Catalysed by carbamoyl-phosphate synthase large subunit: Bra60_009930; carbamoyl-phosphate synthase small subunit: Bra60_009920; phosphoribosylformylglycinamidine synthase subunit PurQ / glutaminase: Bra60_006740.
- L-Glutamine => Carbamoyl phosphate. 2 ATP + L-Glutamine + HCO3- + H2O <=> 2 ADP + Orthophosphate + L-Glutamate + Carbamoyl phosphate (R00575, EC 6.3.5.5). Catalysed by carbamoyl-phosphate synthase large subunit: Bra60_009930; carbamoyl-phosphate synthase small subunit: Bra60_009920.
- L-Glutamine => D-Glucosamine 6-phosphate. L-Glutamine + D-Fructose 6-phosphate <=> L-Glutamate + D-Glucosamine 6-phosphate (R00768, EC 2.6.1.16). Catalysed by glutamine---fructose-6-phosphate transaminase (isomerizing): Bra60_006960.
- L-Glutamine => 5-Phosphoribosylamine. 5-Phosphoribosylamine + Diphosphate + L-Glutamate <=> L-Glutamine + 5-Phospho-alpha-D-ribose 1-diphosphate + H2O (R01072, EC 2.4.2.14). Catalysed by amidophosphoribosyltransferase: Bra60_008190.
- L-Aspartate <=> Oxaloacetate. L-Aspartate + 2-Oxoglutarate <=> Oxaloacetate + L-Glutamate (R00355, EC 2.6.1.1). Catalysed by aspartate aminotransferase: Bra60_009950.
- L-Asparagine => L-Aspartate. L-Asparagine + H2O <=> L-Aspartate + Ammonia (R00485, EC 3.5.1.1). Catalysed by L-asparaginase: Bra60_000170.
- L-Aspartate => N6-(1,2-Dicarboxyethyl)-AMP. GTP + IMP + L-Aspartate <=> GDP + Orthophosphate + N6-(1,2-Dicarboxyethyl)-AMP (R01135, EC 6.3.4.4). Catalysed by adenylosuccinate synthase: Bra60_001010.
- N6-(1,2-Dicarboxyethyl)-AMP => Fumarate. N6-(1,2-Dicarboxyethyl)-AMP <=> Fumarate + AMP (R01083, EC 4.3.2.2). Catalysed by adenylosuccinate lyase: Bra60_006700.
- L-Aspartate => N-Carbamoyl-L-aspartate. Carbamoyl phosphate + L-Aspartate <=> Orthophosphate + N-Carbamoyl-L-aspartate (R01397, EC 2.1.3.2). Catalysed by aspartate carbamoyltransferase catalytic subunit: Bra60_005650.
- L-Aspartate => N-(L-Arginino)succinate. ATP + L-Citrulline + L-Aspartate <=> AMP + Diphosphate + N-(L-Arginino)succinate (R01954, EC 6.3.4.5). Catalysed by argininosuccinate synthase: Bra60_013660.
- N-(L-Arginino)succinate => Fumarate. N-(L-Arginino)succinate <=> Fumarate + L-Arginine (R01086, EC 4.3.2.1). Catalysed by argininosuccinate lyase: Bra60_012960.
